EMBL GEMs Bacillus timonensis MM10403188: Valine, leucine and isoleucine degradation
Organism: Bacillus timonensis MM10403188
7 reactions and 9 genes.
The model file names no subsystems; reactions are grouped by the subsystem or pathway that their identifiers have in BiGG, VMH, KEGG or MetaCyc, so a group may be only a fragment of its pathway.

reaction | equation | compartment | EC | gene rule | PMID
3-hydroxyacyl-CoA dehydratase (3-hydroxyisobutyryl-CoA) (mitochondria) | H2O + 2-Methylprop-2-enoyl-CoA -> (S)-3-Hydroxyisobutyryl-CoA | cytosol | 4.2.1.17 | - | -
2 Methylprop 2 enoyl CoA  2 Methylbut 2 enoyl CoA | H2O + Trans-2-Methylbut-2-enoyl-CoA <-> (S)-3-Hydroxy-2-methylbutyryl-CoA | cytosol | 4.2.1.17 | WP_010283483.1 or WP_010678353.1 | -
3 hydroxyacyl CoA dehydrogenase  2 Methylacetoacetyl CoA | Nicotinamide adenine dinucleotide + (S)-3-Hydroxy-2-methylbutyryl-CoA <-> H+ + Nicotinamide adenine dinucleotide - reduced + 2-Methyl-3-acetoacetyl-CoA | cytosol | 1.1.1.35 | WP_010676465.1 | -
2-Methylacetyl-CoA thiolase | Coenzyme A + 2-Methyl-3-acetoacetyl-CoA -> Acetyl-CoA + Propanoyl-CoA | cytosol | 2.3.1.9 | WP_010284427.1 or WP_010676464.1 | -
2-oxoisovalerate dehydrogenase (acylating; 4-methyl-2-oxopentaoate) | 4-Methyl-2-oxopentanoate + Coenzyme A + Nicotinamide adenine dinucleotide -> CO2 + Nicotinamide adenine dinucleotide - reduced + Isovaleryl-CoA | cytosol | 1.2.1.25 | WP_010284530.1 and WP_010284532.1 and WP_010284533.1 and WP_010284535.1 | -
2-oxoisovalerate dehydrogenase (acylating; 3-methyl-2-oxobutanoate) | 3-Methyl-2-oxobutanoate + Coenzyme A + Nicotinamide adenine dinucleotide -> CO2 + Nicotinamide adenine dinucleotide - reduced + Isobutyryl-CoA | cytosol | 1.2.1.25 | WP_010284530.1 and WP_010284532.1 and WP_010284533.1 and WP_010284535.1 | -
2-oxoisovalerate dehydrogenase (acylating; 3-methyl-2-oxopentanoate) | (S)-3-Methyl-2-oxopentanoate + Coenzyme A + Nicotinamide adenine dinucleotide -> CO2 + Nicotinamide adenine dinucleotide - reduced + 2-Methylbutanoyl-CoA | cytosol | 1.2.1.25 | WP_010284530.1 and WP_010284532.1 and WP_010284533.1 and WP_010284535.1 | -